Pyruvate metabolism in Neisseria gonorrhoeae NG-k51.05
Subsystem of 1247414.3 (emmamglass/PATHGENN), a genome-scale metabolic model of Neisseria gonorrhoeae NG-k51.05. It holds 11 reactions and 15 genes.
The model file names no subsystems; reactions are grouped by the subsystem or pathway that their identifiers have in BiGG, VMH, KEGG or MetaCyc, so a group may be only a fragment of its pathway.
Gene identifiers with a prefix, such as ngk:NGK_1974, appear to be sequence matches in KEGG and can belong to other species.

1. Glyoxalase Ii, EC 3.1.2.6
   (R)-S-Lactoylglutathione + H2O <=> GSH + D-Lactate + H+  (cytosol)
   Genes: ngk:NGK_1974 or ngk:NGK_2203

2. (R)-S-Lactoylglutathione methylglyoxal-lyase (isomerizing), EC 4.4.1.5
   (R)-S-Lactoylglutathione <=> GSH + 2-Oxopropanal  (cytosol)
   Genes: ngk:NGK_2048

3. Aldehyde Dehydrogenase, EC 1.2.1.22, 1.2.1.23, 1.2.1.3
   2-Oxopropanal + H2O + NAD <=> NADH + Pyruvate + 2 H+  (cytosol)
   Genes: ngk:NGK_2585 or nmp:NMBB_2252

4. NTP:pyruvate O2-phosphotransferase, EC 2.7.1.40
   NTP + Pyruvate <=> NDP + Phosphoenolpyruvate + H+  (cytosol)
   Genes: ngo:NGO1881

5. Phosphoenolpyruvate Carboxylase, EC 4.1.1.31
   H2O + CO2 + Phosphoenolpyruvate <=> Phosphate + Oxaloacetate + H+  (cytosol)
   Genes: ngk:NGK_2216

6. (S)-Malate:(acceptor) oxidoreductase, EC 1.1.5.4
   L-Malate + FAD <=> Oxaloacetate + FADH2  (cytosol)
   Genes: ngo:NGO1980 or art:Arth_2549 or acti:UA75_05545

7. D-Lactate Dehydrogenase, EC 1.1.1.28
   NAD + D-Lactate <=> NADH + Pyruvate + H+  (cytosol)
   Genes: ngk:NGK_0915 or ngo:NGO1336

8. ATP:pyruvate, water phosphotransferase, EC 2.7.9.2
   H2O + ATP + Pyruvate => Phosphate + AMP + Phosphoenolpyruvate + 3 H+  (cytosol)
   Genes: ngk:NGK_0330

9. Malate Dehydrogenase (Oxaloacetate Decarboxylating) (Nadp+), EC 1.1.1.40
   NADP + L-Malate <=> NADPH + CO2 + Pyruvate  (cytosol)
   Genes: ngo:NGO0240

10. L-Lactate Dehydrogenase (Ferricytochrome), EC 1.1.2.3
   2 Cytochrome c3+ + L-Lactate <=> Pyruvate + 2 H+ + 2 Cytochrome c2+  (cytosol)
   Genes: ngk:NGK_1275

11. (S)-lactaldehyde:NAD+ oxidoreductase, EC 1.2.1.-, 1.2.1.21, 1.2.1.22
   L-Lactaldehyde + H2O + NAD <=> L-Lactate + NADH + 2 H+  (cytosol)
   Genes: ngk:NGK_2585 or nmp:NMBB_2252